# Biosynthesis of nucleotide sugars - Caldicellulosiruptor hydrothermalis
KEGG pathway chd01250
Organism: Caldicellulosiruptor hydrothermalis (Prokaryotes > Bacteria > other Bacillota > Caldicellulosiruptor)
Derived from the reference map by orthology, which does not show that the pathway is active here.
Class: Pathway map

## UDP-MurNAc biosynthesis, Fru-6P => UDP-MurNAc (module M00995, complete in this genome)
(1) D-Fructose 6-phosphate => D-Glucosamine 6-phosphate. L-Glutamine + D-Fructose 6-phosphate <=> L-Glutamate + D-Glucosamine 6-phosphate (R00768, EC 2.6.1.16). Catalysed by glutamine---fructose-6-phosphate transaminase (isomerizing): Calhy_0081, Calhy_0203.
(2) D-Glucosamine 6-phosphate => alpha-D-Glucosamine 1-phosphate. alpha-D-Glucosamine 1-phosphate <=> D-Glucosamine 6-phosphate (R02060, EC 5.4.2.10). Catalysed by phosphoglucosamine mutase: Calhy_0202.
(3) alpha-D-Glucosamine 1-phosphate => N-Acetyl-alpha-D-glucosamine 1-phosphate. Acetyl-CoA + alpha-D-Glucosamine 1-phosphate <=> CoA + N-Acetyl-alpha-D-glucosamine 1-phosphate (R05332, EC 2.3.1.157). Catalysed by bifunctional UDP-N-acetylglucosamine pyrophosphorylase / glucosamine-1-phosphate N-acetyltransferase: Calhy_2021.
(4) N-Acetyl-alpha-D-glucosamine 1-phosphate => UDP-N-acetyl-alpha-D-glucosamine. UTP + N-Acetyl-alpha-D-glucosamine 1-phosphate <=> Diphosphate + UDP-N-acetyl-alpha-D-glucosamine (R00416, EC 2.7.7.23). Catalysed by bifunctional UDP-N-acetylglucosamine pyrophosphorylase / glucosamine-1-phosphate N-acetyltransferase: Calhy_2021.
(5) UDP-N-acetyl-alpha-D-glucosamine => UDP-N-acetyl-3-(1-carboxyvinyl)-D-glucosamine. Phosphoenolpyruvate + UDP-N-acetyl-alpha-D-glucosamine <=> UDP-N-acetyl-3-(1-carboxyvinyl)-D-glucosamine + Orthophosphate (R00660, EC 2.5.1.7). Catalysed by UDP-N-acetylglucosamine 1-carboxyvinyltransferase: Calhy_1909, Calhy_2026, Calhy_2410.
(6) UDP-N-acetyl-3-(1-carboxyvinyl)-D-glucosamine => UDP-N-acetylmuramate. UDP-N-acetylmuramate + NAD+ <=> UDP-N-acetyl-3-(1-carboxyvinyl)-D-glucosamine + NADH + H+ (R03191, EC 1.3.1.98). Catalysed by UDP-N-acetylmuramate dehydrogenase: Calhy_2304. Alternatively: UDP-N-acetylmuramate + NADP+ <=> UDP-N-acetyl-3-(1-carboxyvinyl)-D-glucosamine + NADPH + H+ (R03192, EC 1.3.1.98). Catalysed by UDP-N-acetylmuramate dehydrogenase: Calhy_2304.

## GDP-Man biosynthesis, Fru-6P => GDP-Man (module M01000, complete in this genome)
(1) D-Fructose 6-phosphate <=> D-Mannose 6-phosphate. D-Mannose 6-phosphate <=> D-Fructose 6-phosphate (R00772, EC 5.3.1.8). Catalysed by glucose/mannose-6-phosphate isomerase: Calhy_2037.
(2) D-Mannose 6-phosphate <=> D-Mannose 1-phosphate (R01818, EC 5.4.2.8). Catalysed by mannose-1-phosphate guanylyltransferase / phosphomannomutase: Calhy_2368.
(3) D-Mannose 1-phosphate => GDP-mannose. GTP + D-Mannose 1-phosphate <=> Diphosphate + GDP-mannose (R00885, EC 2.7.7.13). Catalysed by mannose-1-phosphate guanylyltransferase: Calhy_1265, Calhy_2255; mannose-1-phosphate guanylyltransferase / phosphomannomutase: Calhy_2368.

## UDP-Gal biosynthesis, Gal => UDP-Gal (module M00554, complete in this genome)
(1) alpha-D-Galactose => alpha-D-Galactose 1-phosphate. ATP + alpha-D-Galactose <=> ADP + alpha-D-Galactose 1-phosphate (R01092, EC 2.7.1.6). Catalysed by galactokinase: Calhy_1767.
(2) alpha-D-Galactose 1-phosphate => UDP-alpha-D-galactose. UDP-glucose + alpha-D-Galactose 1-phosphate <=> D-Glucose 1-phosphate + UDP-alpha-D-galactose (R00955, EC 2.7.7.12). Catalysed by UDPglucose--hexose-1-phosphate uridylyltransferase: Calhy_1768.

## UDP-ManNAc3NAcA biosynthesis, UDP-GlcNAc => UDP-ManNAc3NAcA (module M01035, partly present)
(1) UDP-N-acetyl-alpha-D-glucosamine => UDP-N-acetyl-2-amino-2-deoxy-D-glucuronate. UDP-N-acetyl-alpha-D-glucosamine + 2 NAD+ + H2O <=> UDP-N-acetyl-2-amino-2-deoxy-D-glucuronate + 2 NADH + 2 H+ (R00421, EC 1.1.1.136). Catalysed by UDP-N-acetyl-D-glucosamine dehydrogenase: Calhy_0929, Calhy_1487.
(2) UDP-N-acetyl-2-amino-2-deoxy-D-glucuronate => UDP-2-acetamido-2-deoxy-alpha-D-ribo-hex-3-uluronate. UDP-N-acetyl-2-amino-2-deoxy-D-glucuronate + NAD+ <=> UDP-2-acetamido-2-deoxy-alpha-D-ribo-hex-3-uluronate + NADH + H+ (R10140, EC 1.1.1.335). Catalysed by UDP-N-acetyl-2-amino-2-deoxyglucuronate dehydrogenase: Calhy_0192, Calhy_1486.
(3) UDP-2-acetamido-2-deoxy-alpha-D-ribo-hex-3-uluronate => UDP-2-acetamido-3-amino-2,3-dideoxy-alpha-D-glucuronate. Reaction R10141. No gene is listed for this step.
(4) UDP-2-acetamido-3-amino-2,3-dideoxy-alpha-D-glucuronate => UDP-2,3-diacetamido-2,3-dideoxy-alpha-D-glucuronate. Acetyl-CoA + UDP-2-acetamido-3-amino-2,3-dideoxy-alpha-D-glucuronate <=> CoA + UDP-2,3-diacetamido-2,3-dideoxy-alpha-D-glucuronate (R10100, EC 2.3.1.201). Catalysed by UDP-2-acetamido-3-amino-2,3-dideoxy-glucuronate N-acetyltransferase: Calhy_1485.
(5) UDP-2,3-diacetamido-2,3-dideoxy-alpha-D-glucuronate => UDP-2,3-diacetamido-2,3-dideoxy-alpha-D-mannuronate. Reaction R09600. No gene is listed for this step.

## UDP-Glc biosynthesis, Glc => UDP-Glc (module M00549, partly present)
(1) alpha-D-Glucose => alpha-D-Glucose 6-phosphate. ATP + alpha-D-Glucose <=> ADP + alpha-D-Glucose 6-phosphate (R01786, EC 2.7.1.2). Catalysed by glucokinase: Calhy_2100.
(2) alpha-D-Glucose 6-phosphate => D-Glucose 1-phosphate. Reaction R00959. No gene is listed for this step.
(3) D-Glucose 1-phosphate => UDP-glucose. UTP + D-Glucose 1-phosphate <=> Diphosphate + UDP-glucose (R00289, EC 2.7.7.9). Catalysed by UTP--glucose-1-phosphate uridylyltransferase: Calhy_1583.

## CDP-Abe biosynthesis, Glc-1P => CDP-Abe (module M01030, partly present)
(1) D-Glucose 1-phosphate => CDP-glucose. CTP + D-Glucose 1-phosphate <=> Diphosphate + CDP-glucose (R00956, EC 2.7.7.33). Catalysed by glucose-1-phosphate cytidylyltransferase: Calhy_1090.
(2) CDP-glucose => CDP-4-dehydro-6-deoxy-D-glucose. CDP-glucose <=> CDP-4-dehydro-6-deoxy-D-glucose + H2O (R02426, EC 4.2.1.45). Catalysed by CDP-glucose 4,6-dehydratase: Calhy_1091.
(3) CDP-4-dehydro-6-deoxy-D-glucose => CDP-4-dehydro-3,6-dideoxy-D-glucose. Reaction R03391 or R03392. No gene is listed for this step.
(4) CDP-4-dehydro-3,6-dideoxy-D-glucose => CDP-abequose. Reaction R08711. No gene is listed for this step.

## Further reactions
dTDP-4-oxo-6-deoxy-D-glucose <=> dTDP-4-dehydro-beta-L-rhamnose (R06514, EC 5.1.3.13). Catalysed by dTDP-4-dehydrorhamnose 3,5-epimerase: Calhy_1093.
UDP-N-acetyl-alpha-D-glucosamine <=> UDP-N-acetyl-D-mannosamine (R00420, EC 5.1.3.14). Catalysed by UDP-N-acetylglucosamine 2-epimerase (non-hydrolysing): Calhy_0829.
UDP-glucose <=> UDP-alpha-D-galactose (R00291, EC 5.1.3.2). Catalysed by UDP-glucose 4-epimerase: Calhy_1586, Calhy_1766.
D-Glucose 1-phosphate => ADP-glucose. ATP + D-Glucose 1-phosphate <=> Diphosphate + ADP-glucose (R00948, EC 2.7.7.27). Catalysed by glucose-1-phosphate adenylyltransferase: Calhy_2095, Calhy_2096.
alpha-D-Glucose 6-phosphate <=> D-Fructose 6-phosphate (R13199, EC 5.3.1.9). Catalysed by glucose/mannose-6-phosphate isomerase: Calhy_2037.
D-Fructose => D-Fructose 6-phosphate. ATP + D-Fructose <=> ADP + D-Fructose 6-phosphate (R00760, EC 2.7.1.4). Catalysed by fructokinase: Calhy_0637, Calhy_0682.

## Modules complete in this genome
UDP-Gal biosynthesis, Gal => UDP-Gal (M00554)
UDP-GlcNAc biosynthesis, prokaryotes, Fru-6P => UDP-GlcNAc (M00909)
UDP-MurNAc biosynthesis, Fru-6P => UDP-MurNAc (M00995)
GDP-Man biosynthesis, Fru-6P => GDP-Man (M01000)
